One subsystem of 1929999.0 (lanl/friendlyNets), a genome-scale metabolic model of Bacteroides sp. Phil13: 11 reactions and 11 genes.
The model file names no subsystems; reactions are grouped by the subsystem or pathway that their identifiers have in BiGG, VMH, KEGG or MetaCyc, so a group may be only a fragment of its pathway.

1. 5-Dehydro-4-deoxy-D-glucuronate ketol-isomerase, EC 5.3.1.17
   5-Dehydro-4-deoxy-D-glucuronate <=> 2,5-Diketo-3-deoxy-D-gluconate  (cytosol)
   Genes: WP_122143258.1

2. 2-Dehydro-3-deoxy-D-gluconate:NAD+ 5-oxidoreductase, EC 1.1.1.125, 1.1.1.127
   2-keto-3-deoxygluconate + NAD <=> NADH + H+ + 2,5-Diketo-3-deoxy-D-gluconate  (cytosol)
   Genes: WP_122143259.1

3. D-xylose aldose-ketose-isomerase, EC 5.3.1.5
   Xylose <=> D-Lyxulose  (cytosol)
   Genes: WP_122142200.1

4. ATP:D-xylulose 5-phosphotransferase, EC 2.7.1.17
   D-Lyxulose + ATP => D-Xylulose5-phosphate + ADP + H+  (cytosol)
   Genes: WP_122142096.1

5. D-Galacturonate aldose-ketose-isomerase, EC 5.3.1.12
   D-Galacturonate <=> D-Tagaturonate  (cytosol)
   Genes: WP_122142104.1

6. D-Galacturonate aldose-ketose-isomerase, EC 5.3.1.12
   galacturonate <=> D-Tagaturonate  (cytosol)
   Genes: WP_122142104.1

7. D-Mannonate:NAD+ 5-oxidoreductase, EC 1.1.1.57
   D-Mannonate + NAD <=> D-Fructuronate + NADH + H+  (cytosol)
   Genes: WP_005779582.1

8. D-glucuronate aldose-ketose-isomerase, EC 5.3.1.12
   Glucuronate <=> D-Fructuronate  (cytosol)
   Genes: WP_122142104.1

9. D-mannonate hydro-lyase, EC 4.2.1.8
   D-Mannonate => H2O + 2-keto-3-deoxygluconate  (cytosol)
   Genes: WP_122143280.1

10. UTP:alpha-D-glucose-1-phosphate uridylyltransferase, EC 2.7.7.9
   UTP + Glucose-1-phosphate => PPi + UDP-glucose  (cytosol)

11. UDP-glucose:NAD+ 6-oxidoreductase, EC 1.1.1.22
   UDP-glucose + H2O + 2 NAD <=> UDPglucuronate + 2 NADH + 3 H+  (cytosol)
   Genes: WP_122141593.1 or WP_022011492.1 or WP_122142105.1 or WP_122141918.1

Genes: WP_122141593.1, WP_022011492.1, WP_122142105.1, WP_122141918.1, WP_122142096.1, WP_122143258.1, WP_122142200.1, WP_122143259.1, WP_122142104.1, WP_005779582.1, WP_122143280.1

Subsystem: Pentose and glucuronate interconversions